Cardiolipin Biosynthesis CL(17:0cycw7/10:0(3-OH)/10:0/10:0) (SMP0671341)

Organism: Escherichia coli (strain B / BL21-DE3)
Category: Metabolite Pathway / Metabolic
Propagated by homology from SMP0641502

Summary
Phospholipids are membrane components in E. coli. The major phospholipids of E. coli are phosphatidylethanolamine, phosphatidylglycerol, and cardiolipin. All phospholipids contain sn-glycerol-3-phosphate esterified with fatty acids at the sn-1 and sn-2 positions. The reaction starts from a glycerone phosphate (dihydroxyacetone phosphate) produced in glycolysis. The glycerone phosphate is transformed into an sn-glycerol 3-phosphate (glycerol 3 phosphate) by NADPH-driven glycerol-3-phosphate dehydrogenase. sn-Glycerol 3-phosphate is transformed to a 1-acyl-sn-glycerol 3-phosphate (lysophosphatidic acid). This can be achieved by an sn-glycerol-3-phosphate acyltransferase that interacts either with a long-chain acyl-CoA or with an acyl-[acp]. The 1-acyl-sn-glycerol 3-phosphate is transformed into a 1,2-diacyl-sn-glycerol 3-phosphate (phosphatidic acid) through a 1-acylglycerol-3-phosphate O-acyltransferase. This compound is then converted into a CPD-diacylglycerol through a CTP phosphatidate cytididyltransferase. CPD-diacylglycerol can be transformed either into an L-1-phosphatidylserine or an L-1-phosphatidylglycerol-phosphate through a phosphatidylserine synthase or a phosphatidylglycerophosphate synthase, respectively. The L-1-phosphatidylserine transforms into L-1-phosphatidylethanolamine through a phosphatidylserine decarboxylase. On the other hand, L-1-phosphatidylglycerol-phosphate gets transformed into an L-1-phosphatidyl-glycerol through a phosphatidylglycerophosphatase. These 2 products combine to produce a cardiolipin and an ethanolamine. The L-1 phosphatidyl-glycerol can also interact with cardiolipin synthase resulting in a glycerol and a cardiolipin.